model_modified (SysBioChalmers/EnzymeConstrained_humanModels): Vitamin B6 metabolism
Organism: Homo sapiens
10 reactions and 6 genes.

- H2O + pyridoxal-phosphate => Pi + pyridoxal in the cytosol. HMR_4064 (EC 3.1.3.74), encoded by SH3BP1 or ENSG00000100101 or PHOSPHO2 or PDXP. PMID 1322411, 14522954.
- ATP + pyridoxal => ADP + H+ + pyridoxal-phosphate in the cytosol. HMR_4065 (EC 2.7.1.35), encoded by PDXK. PMID 6088736.
- H2O2 + pyridoxal <=> O2 + pyridoxine in the cytosol. HMR_4071 (EC 1.1.3.12, 1.4.3.5), encoded by PNPO. PMID 6088736, 9601034.
- ATP + pyridoxine => ADP + H+ + pyridoxine-phosphate in the cytosol. HMR_4066 (EC 2.7.1.35), encoded by PDXK. PMID 6088736.
- O2 + pyridoxine-phosphate => H2O2 + pyridoxal-phosphate in the cytosol. HMR_4067 (EC 1.4.3.5), encoded by PNPO. PMID 6088736, 9601034.
- H2O + pyridoxine-phosphate => Pi + pyridoxine in the cytosol. HMR_8725 (EC 3.1.3.74), encoded by PHOSPHO2 or PDXP.
- ATP + pyridoxamine => ADP + H+ + pyridoxamine-phosphate in the cytosol. HMR_4068 (EC 2.7.1.35), encoded by PDXK. PMID 6088736.
- H2O + O2 + pyridoxamine-phosphate => H+ + H2O2 + NH3 + pyridoxal-phosphate in the cytosol. HMR_4069 (EC 1.4.3.5), encoded by PNPO. PMID 6088736, 9601034.
- H2O + pyridoxamine-phosphate => Pi + pyridoxamine in the cytosol. HMR_8724 (EC 3.1.3.74), encoded by PHOSPHO2 or PDXP.
- H2O + O2 + pyridoxamine => H+ + H2O2 + NH3 + pyridoxal in the cytosol. HMR_4070 (EC 1.4.3.5), encoded by PNPO. PMID 6088736, 9601034.

Genes: SH3BP1, ENSG00000100101, PHOSPHO2, PDXP, PDXK, PNPO